Organism: Helicobacter pullorum MIT 98-5489
Category: Metabolite Pathway / Metabolic
Propagated by homology from SMP0653518

Summary:
The metabolism of 1-Acyl-sn-glycero-3-phosphoethanolamine compounds represents a tightly coordinated sequence of biosynthetic and degradative processes that connect lipid metabolism with central carbon pathways such as glycolysis. The pathway typically begins with the formation of glycerol 3-phosphate, generated through the NADPH-dependent reduction of dihydroxyacetone phosphate (DHAP) by glycerol-3-phosphate dehydrogenase, linking the lipid pathway to glycolytic intermediates. This glycerol 3-phosphate then serves as a foundational scaffold for phospholipid biosynthesis. In the first acylation step, glycerol-3-phosphate acyltransferase transfers an acyl group from a corresponding acyl-CoA (such as lauroyl-, myristoyl-, or palmitoyl-CoA) to the sn-1 position, producing a lysophosphatidic acid (LysoPA) species. A second acyl chain, typically unsaturated, is added at the sn-2 position by 1-acylglycerol-3-phosphate O-acyltransferase, forming a fully acylated phosphatidic acid (PA). This PA is then activated by CDP-diglyceride synthetase using cytidine triphosphate (CTP) to yield CDP-diacylglycerol (CDP-DG), a key intermediate in the biosynthesis of phospholipids. Through the action of phosphatidylserine synthase, L-serine is incorporated to form phosphatidylserine (PS), which is subsequently decarboxylated by phosphatidylserine decarboxylase to produce phosphatidylethanolamine (PE). This PE can then undergo N-acylation of its ethanolamine headgroup, catalyzed by phospholipase A1, which transfers an additional acyl group (often saturated) from an acyl-CoA to form 1-Acyl-sn-glycero-3-phosphoethanolamine (N-acyl-PE). At this point, the N-acyl-PE molecule may function as a membrane-associated signaling or structural lipid. However, it can also be routed back into central metabolism. Glycerophosphoryl diester phosphodiesterase hydrolyzes the compound to yield 1-acyl-sn-glycerol 3-phosphate, ethanolamine, and a proton. The liberated ethanolamine is further catabolized by ethanolamine ammonia-lyase, which converts it into acetaldehyde and ammonia. Acetaldehyde is then oxidized by acetaldehyde dehydrogenase in the presence of NAD⁺ and Coenzyme A to form acetyl-CoA, a core metabolic intermediate that feeds directly into the TCA cycle or glycolysis via the acetyl-CoA.

Pathway: 2-Acyl-sn-glycero-3-phosphoethanolamine (N-C16:0) metabolism (SMP0696920)